lotaustralin biosynthesis in an organism or community that the file does not name
Subsystem of Model Exported from COBRA Toolbox (duartetorreserick/Genome-scale_metabolic_reconstruction), a genome-scale metabolic model of an organism or community that the file does not name. It holds 7 reactions.
The model file names no subsystems; reactions are grouped by the subsystem or pathway that their identifiers have in BiGG, VMH, KEGG or MetaCyc, so a group may be only a fragment of its pathway.

1. CYP79D3 (RXN-9636)
   NADPH + oxygen + L-isoleucine -> H2O + NADP+ + N-hydroxy-L-isoleucine  (cytosol)

2. CYP79D3 (RXN-9638)
   NADPH + oxygen + N-hydroxy-L-isoleucine -> H2O + NADP+ + N,N-hydroxy-L-isoleucine  (cytosol)

3. L-isoleucine,NADPH:oxygen oxidoreductase (N-hydroxylating) (RXN-9639)
   H+ + N,N-hydroxy-L-isoleucine -> H2O + CO2 + (1E,2S)-2-methylbutanal oxime  (cytosol)

4. 2-methylbutanal oxime cis-trans isomerase (RXN-9640)
   (1E,2S)-2-methylbutanal oxime -> (1Z,2S)-2-methylbutanal oxime  (cytosol)

5. RXN-9641
   (1Z,2S)-2-methylbutanal oxime -> H2O + (2S)-methylbutanenitrile  (cytosol)

6. RXN-9642
   NADPH + oxygen + (2S)-methylbutanenitrile -> H2O + NADP+ + 2-hydroxy-2-methylbutanenitrile  (cytosol)

7. RXN-9643
   UDP-alpha-D-glucose + 2-hydroxy-2-methylbutanenitrile -> H+ + UDP + lotaustralin  (cytosol)